Transport, periplasmatic in Escherichia coli P0305260 9 (part 4 of 6)
Subsystem of AGORA2 Escherichia coli P0305260 9, a genome-scale metabolic model of Escherichia coli P0305260 9, version 2.01. It holds 1143 reactions.

571. Glycyl-L-aspartate diffusion extracellular to periplasm (GLYASPtex)
   Glycyl-L-aspartate [extracellular space] <=> Glycyl-L-aspartate [periplasm]

572. Glycyl-L-aspartate transport via ABC system, periplasmatic (GLYASPabcpp)
   ATP [cytosol] + Glycyl-L-aspartate [periplasm] + H2O [cytosol] => ADP [cytosol] + Glycyl-L-aspartate [cytosol] + H+ [cytosol] + phosphate [cytosol]

573. glycine betaine diffusion extracellular to periplasm (GLYBtex)
   glycine betaine [extracellular space] <=> glycine betaine [periplasm]

574. Glycine betaine transport via ABC system, periplasmatic (GLYBabcpp)
   ATP [cytosol] + glycine betaine [periplasm] + H2O [cytosol] => ADP [cytosol] + glycine betaine [cytosol] + H+ [cytosol] + phosphate [cytosol]

575. Glycine betaine transport via proton symport, reversible, periplasmatic (GLYBt2rpp)
   glycine betaine [periplasm] + H+ [periplasm] <=> glycine betaine [cytosol] + H+ [cytosol]

576. Glycerol 3-phosphate diffusion extracellular to periplasm (GLYC3Ptex)
   Glycerol 3-phosphate [extracellular space] <=> Glycerol 3-phosphate [periplasm]

577. sn-Glycerol 3-phosphate transport via ABC system, periplasmatic (GLYC3Pabcpp), EC 3.6.3.20
   ATP [cytosol] + Glycerol 3-phosphate [periplasm] + H2O [cytosol] => ADP [cytosol] + Glycerol 3-phosphate [cytosol] + H+ [cytosol] + phosphate [cytosol]

578. glycerol-3-phosphate transport in via proton symport irreversible, periplasmatic (GLYC3Ptipp)
   Glycerol 3-phosphate [periplasm] + H+ [periplasm] => Glycerol 3-phosphate [cytosol] + H+ [cytosol]

579. glycolate diffusion extracellular to periplasm (GLYCLTtex)
   glycolate [extracellular space] <=> glycolate [periplasm]

580. glycolate transport via proton symport, reversible, periplasmatic (GLYCLTt2rpp)
   glycolate [periplasm] + H+ [periplasm] <=> glycolate [cytosol] + H+ [cytosol]

581. Gly-Cys diffusion extracellular to periplasm (GLYCYStex)
   Gly-Cys [extracellular space] <=> Gly-Cys [periplasm]

582. Gly-Cys ABC transporter, periplasmatic (GLYCYSabcpp)
   ATP [cytosol] + Gly-Cys [periplasm] + H2O [cytosol] => ADP [cytosol] + Gly-Cys [cytosol] + H+ [cytosol] + phosphate [cytosol]

583. Glycerol diffusion extracellular to periplasm (GLYCtex)
   Glycerol [extracellular space] <=> Glycerol [periplasm]

584. Glycerol Transport via Channel, periplasmatic (GLYCtpp)
   Glycerol [cytosol] <=> Glycerol [periplasm]

585. Glycyl-L-glutamine diffusion extracellular to periplasm (GLYGLNtex)
   Glycyl-L-glutamine [extracellular space] <=> Glycyl-L-glutamine [periplasm]

586. Glycyl-L-glutamine transport via ABC system, periplasmatic (GLYGLNabcpp)
   ATP [cytosol] + Glycyl-L-glutamine [periplasm] + H2O [cytosol] => ADP [cytosol] + Glycyl-L-glutamine [cytosol] + H+ [cytosol] + phosphate [cytosol]

587. Glycyl-L-glutamate diffusion extracellular to periplasm (GLYGLUtex)
   Glycyl-L-glutamate [extracellular space] <=> Glycyl-L-glutamate [periplasm]

588. Glycyl-L-glutamate transport via ABC system, periplasmatic (GLYGLUabcpp)
   ATP [cytosol] + Glycyl-L-glutamate [periplasm] + H2O [cytosol] => ADP [cytosol] + Glycyl-L-glutamate [cytosol] + H+ [cytosol] + phosphate [cytosol]

589. Glycylleucine diffusion extracellular to periplasm (GLYLEUtex)
   Glycylleucine [extracellular space] <=> Glycylleucine [periplasm]

590. Transport of Glycylleucine by the Apical Pept1 Amino Acid Transporters, periplasmatic (GLYLEUPEPT1tcpp)
   Glycylleucine [periplasm] + H+ [periplasm] => Glycylleucine [cytosol] + H+ [cytosol]

591. Glycyl-L-methionine diffusion extracellular to periplasm (GLYMETtex)
   Glycyl-L-methionine [extracellular space] <=> Glycyl-L-methionine [periplasm]

592. Glycyl-L-methionine transport via ABC system, periplasmatic (GLYMETabcpp)
   ATP [cytosol] + Glycyl-L-methionine [periplasm] + H2O [cytosol] => ADP [cytosol] + Glycyl-L-methionine [cytosol] + H+ [cytosol] + phosphate [cytosol]

593. Glycylphenylalanine diffusion extracellular to periplasm (GLYPHEtex)
   Glycylphenylalanine [extracellular space] <=> Glycylphenylalanine [periplasm]

594. Glycyl-L-phenylalanine transport via ABC system, periplasmatic (GLYPHEabcpp)
   ATP [cytosol] + Glycylphenylalanine [periplasm] + H2O [cytosol] => ADP [cytosol] + Glycylphenylalanine [cytosol] + H+ [cytosol] + phosphate [cytosol]

595. Glycylproline diffusion extracellular to periplasm (GLYPROtex)
   Glycylproline [extracellular space] <=> Glycylproline [periplasm]

596. Glycyl-L-proline transport via ABC system, periplasmatic (GLYPROabcpp)
   ATP [cytosol] + Glycylproline [periplasm] + H2O [cytosol] => ADP [cytosol] + Glycylproline [cytosol] + H+ [cytosol] + phosphate [cytosol]

597. Glycyl-L-tyrosine diffusion extracellular to periplasm (GLYTYRtex)
   Glycyl-L-tyrosine [extracellular space] <=> Glycyl-L-tyrosine [periplasm]

598. Glycyl-L-tyrosine transport via ABC system, periplasmatic (GLYTYRabcpp)
   ATP [cytosol] + Glycyl-L-tyrosine [periplasm] + H2O [cytosol] => ADP [cytosol] + Glycyl-L-tyrosine [cytosol] + H+ [cytosol] + phosphate [cytosol]

599. Glycine diffusion extracellular to periplasm (GLYtex)
   Glycine [extracellular space] <=> Glycine [periplasm]

600. Glycine Reversible Transport via Proton Symport, periplasmatic (GLYt2rpp)
   Glycine [periplasm] + H+ [periplasm] <=> Glycine [cytosol] + H+ [cytosol]

601. Gemfibrozil 1-O-Beta-Glucuronide diffusion extracellular to periplasm (GMFL_GLCtex)
   Gemfibrozil 1-O-Beta-Glucuronide [extracellular space] <=> Gemfibrozil 1-O-Beta-Glucuronide [periplasm]

602. Glucuronate transport in via proton symport Gemfibrozil 1-O-Beta-Glucuronide, periplasmatic (GMFL_GLCt2pp)
   Gemfibrozil 1-O-Beta-Glucuronide [periplasm] + H+ [periplasm] => Gemfibrozil 1-O-Beta-Glucuronide [cytosol] + H+ [cytosol]

603. M3 Glucuronide diffusion extracellular to periplasm (GMFL_MIII_GLCtex)
   M3 Glucuronide [extracellular space] <=> M3 Glucuronide [periplasm]

604. Glucuronate transport in via proton symport M3 Glucuronide, periplasmatic (GMFL_MIII_GLCt2pp)
   M3 Glucuronide [periplasm] + H+ [periplasm] => M3 Glucuronide [cytosol] + H+ [cytosol]

605. beta-glucuronidase reaction product export Gemfibrozil M3 (Benzoic Acid Metabolite), periplasmatic (GMFL_MIIItepp)
   Gemfibrozil M3 (Benzoic Acid Metabolite) [cytosol] => Gemfibrozil M3 (Benzoic Acid Metabolite) [periplasm]

606. Gemfibrozil M3 (Benzoic Acid Metabolite) diffusion extracellular to periplasm (GMFL_MIIItex)
   Gemfibrozil M3 (Benzoic Acid Metabolite) [extracellular space] <=> Gemfibrozil M3 (Benzoic Acid Metabolite) [periplasm]

607. M2 Glucuronide diffusion extracellular to periplasm (GMFL_MII_GLCtex)
   M2 Glucuronide [extracellular space] <=> M2 Glucuronide [periplasm]

608. Glucuronate transport in via proton symport M2 Glucuronide, periplasmatic (GMFL_MII_GLCt2pp)
   M2 Glucuronide [periplasm] + H+ [periplasm] => M2 Glucuronide [cytosol] + H+ [cytosol]

609. beta-glucuronidase reaction product export Gemfibrozil M2 (Benzyl Alcohol Metabolite), periplasmatic (GMFL_MIItepp)
   Gemfibrozil M2 (Benzyl Alcohol Metabolite) [cytosol] => Gemfibrozil M2 (Benzyl Alcohol Metabolite) [periplasm]

610. Gemfibrozil M2 (Benzyl Alcohol Metabolite) diffusion extracellular to periplasm (GMFL_MIItex)
   Gemfibrozil M2 (Benzyl Alcohol Metabolite) [extracellular space] <=> Gemfibrozil M2 (Benzyl Alcohol Metabolite) [periplasm]

611. M1 Glucuronide diffusion extracellular to periplasm (GMFL_MI_GLCtex)
   M1 Glucuronide [extracellular space] <=> M1 Glucuronide [periplasm]

612. Glucuronate transport in via proton symport M1 Glucuronide, periplasmatic (GMFL_MI_GLCt2pp)
   M1 Glucuronide [periplasm] + H+ [periplasm] => M1 Glucuronide [cytosol] + H+ [cytosol]

613. beta-glucuronidase reaction product export Gemfibrozil M1 (4-Ring Hydroxylated Metabolite), periplasmatic (GMFL_MItepp)
   Gemfibrozil M1 (4-Ring Hydroxylated Metabolite) [cytosol] => Gemfibrozil M1 (4-Ring Hydroxylated Metabolite) [periplasm]

614. Gemfibrozil M1 (4-Ring Hydroxylated Metabolite) diffusion extracellular to periplasm (GMFL_MItex)
   Gemfibrozil M1 (4-Ring Hydroxylated Metabolite) [extracellular space] <=> Gemfibrozil M1 (4-Ring Hydroxylated Metabolite) [periplasm]

615. beta-glucuronidase reaction product export Gemfibrozil, periplasmatic (GMFLtepp)
   Gemfibrozil [cytosol] => Gemfibrozil [periplasm]

616. Gemfibrozil diffusion extracellular to periplasm (GMFLtex)
   Gemfibrozil [extracellular space] <=> Gemfibrozil [periplasm]

617. Guanosine diffusion extracellular to periplasm (GSNtex)
   Guanosine [extracellular space] <=> Guanosine [periplasm]

618. Guanosine Transport in via Proton Symport Reversible, periplasmatic (GSNt2rpp)
   Guanosine [periplasm] + H+ [periplasm] <=> Guanosine [cytosol] + H+ [cytosol]

619. glucuronide-thiomethyl-acetaminophen conjugate diffusion extracellular to periplasm (GTACMPtex)
   glucuronide-thiomethyl-acetaminophen conjugate [extracellular space] <=> glucuronide-thiomethyl-acetaminophen conjugate [periplasm]

620. Glucuronate transport in via proton symport glucuronide-thiomethyl-acetaminophen conjugate, periplasmatic (GTACMPt2pp)
   glucuronide-thiomethyl-acetaminophen conjugate [periplasm] + H+ [periplasm] => glucuronide-thiomethyl-acetaminophen conjugate [cytosol] + H+ [cytosol]

621. Water diffusion extracellular to periplasm (H2Otex)
   H2O [extracellular space] <=> H2O [periplasm]

622. H2O Transport via Diffusion, periplasmatic (H2Otpp)
   H2O [periplasm] <=> H2O [cytosol]

623. hydrogen transport, periplasmatic (H2tdpp)
   Hydrogen [cytosol] <=> Hydrogen [periplasm]

624. Hydrogen diffusion extracellular to periplasm (H2tex)
   Hydrogen [extracellular space] <=> Hydrogen [periplasm]

625. Hexadecanoate (n-C16:0) diffusion extracellular to periplasm (HDCAtex)
   Hexadecanoate (n-C16:0) [extracellular space] <=> Hexadecanoate (n-C16:0) [periplasm]

626. Hexadecanoate transport via proton symport, periplasmatic (HDCAt2pp)
   H+ [periplasm] + Hexadecanoate (n-C16:0) [periplasm] => H+ [cytosol] + Hexadecanoate (n-C16:0) [cytosol]

627. hexanesulfonate diffusion extracellular to periplasm (HEXStex)
   hexanesulfonate [extracellular space] <=> hexanesulfonate [periplasm]

628. hexanesulfonate transport via ABC system, periplasmatic (HEXSabcpp)
   ATP [cytosol] + H2O [cytosol] + hexanesulfonate [periplasm] => ADP [cytosol] + H+ [cytosol] + hexanesulfonate [cytosol] + phosphate [cytosol]

629. Mercury (Hg+2) ABC transporter, periplasmatic (HG2abcpp)
   ATP [cytosol] + H2O [cytosol] + Hg2+ [cytosol] => ADP [cytosol] + H+ [cytosol] + Hg2+ [periplasm] + phosphate [cytosol]

630. Hg2+ diffusion extracellular to periplasm (HG2tex)
   Hg2+ [extracellular space] <=> Hg2+ [periplasm]

631. L-histidine diffusion extracellular to periplasm (HIS_Ltex)
   L-histidine [extracellular space] <=> L-histidine [periplasm]

632. L-histidine transport via ABC system, periplasmatic (HISabcpp), EC 3.6.3.21
   ATP [cytosol] + H2O [cytosol] + L-histidine [periplasm] => ADP [cytosol] + H+ [cytosol] + L-histidine [cytosol] + phosphate [cytosol]

633. L-histidine reversible transport via proton symport, periplasmatic (HISt2rpp)
   H+ [periplasm] + L-histidine [periplasm] <=> H+ [cytosol] + L-histidine [cytosol]

634. Hesperetin 3,7-Diglucuronide diffusion extracellular to periplasm (HST_37_DIGLCtex)
   Hesperetin 3,7-Diglucuronide [extracellular space] <=> Hesperetin 3,7-Diglucuronide [periplasm]

635. Glucuronate transport in via proton symport Hesperetin 3 7-Diglucuronide, periplasmatic (HST_37_DIGLCt2pp)
   H+ [periplasm] + Hesperetin 3,7-Diglucuronide [periplasm] => H+ [cytosol] + Hesperetin 3,7-Diglucuronide [cytosol]

636. Hesperetin 3-O-Glucuronide 7-Sulfate diffusion extracellular to periplasm (HST_3GLC_7Stex)
   Hesperetin 3-O-Glucuronide 7-Sulfate [extracellular space] <=> Hesperetin 3-O-Glucuronide 7-Sulfate [periplasm]

637. Glucuronate transport in via proton symport Hesperetin 3-O-Glucuronide 7-Sulfate, periplasmatic (HST_3GLC_7St2pp)
   H+ [periplasm] + Hesperetin 3-O-Glucuronide 7-Sulfate [periplasm] => H+ [cytosol] + Hesperetin 3-O-Glucuronide 7-Sulfate [cytosol]

638. Hesperetin 3-O-Glucuronide (Aglycone Of Hesperidin) diffusion extracellular to periplasm (HST_3_GLCtex)
   Hesperetin 3-O-Glucuronide (Aglycone Of Hesperidin) [extracellular space] <=> Hesperetin 3-O-Glucuronide (Aglycone Of Hesperidin) [periplasm]

639. Glucuronate transport in via proton symport Hesperetin 3-O-Glucuronide (Aglycone Of Hesperidin), periplasmatic (HST_3_GLCt2pp)
   H+ [periplasm] + Hesperetin 3-O-Glucuronide (Aglycone Of Hesperidin) [periplasm] => H+ [cytosol] + Hesperetin 3-O-Glucuronide (Aglycone Of Hesperidin) [cytosol]

640. beta-glucuronidase reaction product export Hesperetin 3-O-Glucuronide (Aglycone Of Hesperidin), periplasmatic (HST_3_GLCtepp)
   Hesperetin 3-O-Glucuronide (Aglycone Of Hesperidin) [cytosol] => Hesperetin 3-O-Glucuronide (Aglycone Of Hesperidin) [periplasm]

641. beta-glucuronidase reaction product export Hesperetin 3-O-Sulfate, periplasmatic (HST_3_Stepp)
   Hesperetin 3-O-Sulfate [cytosol] => Hesperetin 3-O-Sulfate [periplasm]

642. Hesperetin 3-O-Sulfate diffusion extracellular to periplasm (HST_3_Stex)
   Hesperetin 3-O-Sulfate [extracellular space] <=> Hesperetin 3-O-Sulfate [periplasm]

643. Hesperetin 7-O-Glucuronide 3-Sulfate diffusion extracellular to periplasm (HST_7GLC_3Stex)
   Hesperetin 7-O-Glucuronide 3-Sulfate [extracellular space] <=> Hesperetin 7-O-Glucuronide 3-Sulfate [periplasm]

644. Glucuronate transport in via proton symport Hesperetin 7-O-Glucuronide 3-Sulfate, periplasmatic (HST_7GLC_3St2pp)
   H+ [periplasm] + Hesperetin 7-O-Glucuronide 3-Sulfate [periplasm] => H+ [cytosol] + Hesperetin 7-O-Glucuronide 3-Sulfate [cytosol]

645. Hesperetin 7-O-Glucuronide (Aglycone Of Hesperidin) diffusion extracellular to periplasm (HST_7_GLCtex)
   Hesperetin 7-O-Glucuronide (Aglycone Of Hesperidin) [extracellular space] <=> Hesperetin 7-O-Glucuronide (Aglycone Of Hesperidin) [periplasm]

646. Glucuronate transport in via proton symport Hesperetin 7-O-Glucuronide (Aglycone Of Hesperidin), periplasmatic (HST_7_GLCt2pp)
   H+ [periplasm] + Hesperetin 7-O-Glucuronide (Aglycone Of Hesperidin) [periplasm] => H+ [cytosol] + Hesperetin 7-O-Glucuronide (Aglycone Of Hesperidin) [cytosol]

647. beta-glucuronidase reaction product export Hesperetin 7-O-Glucuronide (Aglycone Of Hesperidin), periplasmatic (HST_7_GLCtepp)
   Hesperetin 7-O-Glucuronide (Aglycone Of Hesperidin) [cytosol] => Hesperetin 7-O-Glucuronide (Aglycone Of Hesperidin) [periplasm]

648. beta-glucuronidase reaction product export Hesperetin 7-O-Sulfate, periplasmatic (HST_7_Stepp)
   Hesperetin 7-O-Sulfate [cytosol] => Hesperetin 7-O-Sulfate [periplasm]

649. Hesperetin 7-O-Sulfate diffusion extracellular to periplasm (HST_7_Stex)
   Hesperetin 7-O-Sulfate [extracellular space] <=> Hesperetin 7-O-Sulfate [periplasm]

650. beta-glucuronidase reaction product export Hesperetin, periplasmatic (HSTtepp)
   Hesperetin [cytosol] => Hesperetin [periplasm]

651. Hesperetin diffusion extracellular to periplasm (HSTtex)
   Hesperetin [extracellular space] <=> Hesperetin [periplasm]

652. Hypoxanthine diffusion extracellular to periplasm (HXANtex)
   Hypoxanthine [extracellular space] <=> Hypoxanthine [periplasm]

653. Hypoxanthine transport irreversible, periplasmatic (HYXNtipp)
   Hypoxanthine [periplasm] => Hypoxanthine [cytosol]

654. proton diffusion extracellular to periplasm (Htex)
   H+ [extracellular space] <=> H+ [periplasm]

655. ibuprofen acyl glucuronide diffusion extracellular to periplasm (IBUPGLUCtex)
   ibuprofen acyl glucuronide [extracellular space] <=> ibuprofen acyl glucuronide [periplasm]

656. Glucuronate transport in via proton symport ibuprofen acyl glucuronide, periplasmatic (IBUPGLUCt2pp)
   H+ [periplasm] + ibuprofen acyl glucuronide [periplasm] => H+ [cytosol] + ibuprofen acyl glucuronide [cytosol]

657. beta-glucuronidase reaction product export ibuprofen-S, periplasmatic (IBUP_Stepp)
   ibuprofen-S [cytosol] => ibuprofen-S [periplasm]

658. ibuprofen-S diffusion extracellular to periplasm (IBUP_Stex)
   ibuprofen-S [extracellular space] <=> ibuprofen-S [periplasm]

659. L-Idonate diffusion extracellular to periplasm (IDON_Ltex)
   L-Idonate [extracellular space] <=> L-Idonate [periplasm]

660. L-idonate transport via proton symport, reversible, periplasmatic (IDONt2rpp), EC 3.6.3
   H+ [periplasm] + L-Idonate [periplasm] <=> H+ [cytosol] + L-Idonate [cytosol]

661. L-isoleucine diffusion extracellular to periplasm (ILE_Ltex)
   L-isoleucine [extracellular space] <=> L-isoleucine [periplasm]

662. L-isoleucine transport via ABC system, periplasmatic (ILEabcpp)
   ATP [cytosol] + H2O [cytosol] + L-isoleucine [periplasm] => ADP [cytosol] + H+ [cytosol] + L-isoleucine [cytosol] + phosphate [cytosol]

663. L-isoleucine reversible transport via proton symport, periplasmatic (ILEt2rpp)
   H+ [periplasm] + L-isoleucine [periplasm] <=> H+ [cytosol] + L-isoleucine [cytosol]

664. Indomethacin Glucuronide diffusion extracellular to periplasm (IMN_GLCtex)
   Indomethacin Glucuronide [extracellular space] <=> Indomethacin Glucuronide [periplasm]

665. Glucuronate transport in via proton symport Indomethacin Glucuronide, periplasmatic (IMN_GLCt2pp)
   H+ [periplasm] + Indomethacin Glucuronide [periplasm] => H+ [cytosol] + Indomethacin Glucuronide [cytosol]

666. beta-glucuronidase reaction product export Indomethacin, periplasmatic (IMNtepp)
   Indomethacin [cytosol] => Indomethacin [periplasm]

667. Indomethacin diffusion extracellular to periplasm (IMNtex)
   Indomethacin [extracellular space] <=> Indomethacin [periplasm]

668. indole-3-acetate diffusion extracellular to periplasm (IND3ACtex)
   indole-3-acetate [extracellular space] <=> indole-3-acetate [periplasm]

669. Indole-3-acetate transport in via proton symport reversible, periplasmatic (IND3ACt2rpp)
   H+ [periplasm] + indole-3-acetate [periplasm] <=> H+ [cytosol] + indole-3-acetate [cytosol]

670. Indole diffusion extracellular to periplasm (INDOLEtex)
   Indole [extracellular space] <=> Indole [periplasm]

671. Indole transport via proton symport, reversible, periplasmatic (INDOLEt2rpp)
   H+ [periplasm] + Indole [periplasm] <=> H+ [cytosol] + Indole [cytosol]

672. Inosine diffusion extracellular to periplasm (INStex)
   Inosine [extracellular space] <=> Inosine [periplasm]

673. Inosine Transport in via Proton Symport, Reversible, periplasmatic (INSt2pp)
   H+ [periplasm] + Inosine [periplasm] <=> H+ [cytosol] + Inosine [cytosol]

674. Indanyl Glucuronide M1 diffusion extracellular to periplasm (INV_M1tex)
   Indanyl Glucuronide M1 [extracellular space] <=> Indanyl Glucuronide M1 [periplasm]

675. Glucuronate transport in via proton symport Indanyl Glucuronide M1, periplasmatic (INV_M1t2pp)
   H+ [periplasm] + Indanyl Glucuronide M1 [periplasm] => H+ [cytosol] + Indanyl Glucuronide M1 [cytosol]

676. beta-glucuronidase reaction product export Indinavir, periplasmatic (INVtepp)
   Indinavir [cytosol] => Indinavir [periplasm]

677. Indinavir diffusion extracellular to periplasm (INVtex)
   Indinavir [extracellular space] <=> Indinavir [periplasm]

678. Isethionic acid diffusion extracellular to periplasm (ISETACtex)
   Isethionic acid [extracellular space] <=> Isethionic acid [periplasm]

679. isethionate transport via ABC system, periplasmatic (ISETACabcpp)
   ATP [cytosol] + H2O [cytosol] + Isethionic acid [periplasm] => ADP [cytosol] + H+ [cytosol] + Isethionic acid [cytosol] + phosphate [cytosol]

680. Isoniazid diffusion extracellular to periplasm (ISNZDtex)
   Isoniazid [extracellular space] <=> Isoniazid [periplasm]

681. Isoniazid permease, periplasmatic (ISNZDppp)
   Isoniazid [periplasm] <=> Isoniazid [cytosol]

682. Isosorbide 5-Mononitrate 2-Beta-D-Glucuronide diffusion extracellular to periplasm (ISOSORBIDE_5MN_GLCtex)
   Isosorbide 5-Mononitrate 2-Beta-D-Glucuronide [extracellular space] <=> Isosorbide 5-Mononitrate 2-Beta-D-Glucuronide [periplasm]

683. Glucuronate transport in via proton symport Isosorbide 5-Mononitrate 2-Beta-D-Glucuronide, periplasmatic (ISOSORBIDE_5MN_GLCt2pp)
   H+ [periplasm] + Isosorbide 5-Mononitrate 2-Beta-D-Glucuronide [periplasm] => H+ [cytosol] + Isosorbide 5-Mononitrate 2-Beta-D-Glucuronide [cytosol]

684. beta-glucuronidase reaction product export Isosorbide 5-Mononitrate, periplasmatic (ISOSORBIDE_5MNtepp)
   Isosorbide 5-Mononitrate [cytosol] => Isosorbide 5-Mononitrate [periplasm]

685. Isosorbide 5-Mononitrate  diffusion extracellular to periplasm (ISOSORBIDE_5MNtex)
   Isosorbide 5-Mononitrate [extracellular space] <=> Isosorbide 5-Mononitrate [periplasm]

686. Ketoprofen Glucuronide diffusion extracellular to periplasm (KPROFEN_GLCtex)
   Ketoprofen Glucuronide [extracellular space] <=> Ketoprofen Glucuronide [periplasm]

687. Glucuronate transport in via proton symport Ketoprofen Glucuronide, periplasmatic (KPROFEN_GLCt2pp)
   H+ [periplasm] + Ketoprofen Glucuronide [periplasm] => H+ [cytosol] + Ketoprofen Glucuronide [cytosol]

688. beta-glucuronidase reaction product export Ketoprofen (2-(3-Benzoylphenyl)Propionic Acid), periplasmatic (KPROFENtepp)
   Ketoprofen (2-(3-Benzoylphenyl)Propionic Acid) [cytosol] => Ketoprofen (2-(3-Benzoylphenyl)Propionic Acid) [periplasm]

689. Ketoprofen (2-(3-Benzoylphenyl)Propionic Acid) diffusion extracellular to periplasm (KPROFENtex)
   Ketoprofen (2-(3-Benzoylphenyl)Propionic Acid) [extracellular space] <=> Ketoprofen (2-(3-Benzoylphenyl)Propionic Acid) [periplasm]

690. potassium diffusion extracellular to periplasm (Ktex)
   potassium [extracellular space] <=> potassium [periplasm]

691. potassium transport via uniport reversible (facilitated diffusion), periplasmatic (Kt1rpp)
   potassium [periplasm] <=> potassium [cytosol]

692. potassium proton antiporter irreversible, periplasmatic (Kt3pp)
   H+ [periplasm] + potassium [cytosol] => H+ [cytosol] + potassium [periplasm]

693. Lactulose diffusion extracellular to periplasm (LACTLtex)
   Lactulose [extracellular space] <=> Lactulose [periplasm]

694. Lactulose transport via proton symport, periplasmatic (LACTLtpp)
   H+ [periplasm] + Lactulose [periplasm] <=> H+ [cytosol] + Lactulose [cytosol]

695. D-lactate diffusion extracellular to periplasm (LAC_Dtex)
   D-lactate [extracellular space] <=> D-lactate [periplasm]

696. D-Lactate Transport via Proton Symport, periplasmatic (D_LACt2pp)
   H+ [periplasm] + D-lactate [periplasm] <=> H+ [cytosol] + D-lactate [cytosol]

697. L-lactate diffusion extracellular to periplasm (LAC_Ltex)
   L-lactate [extracellular space] <=> L-lactate [periplasm]

698. L-Lactate Reversible Transport via Proton Symport, periplasmatic (L_LACt2rpp)
   H+ [periplasm] + L-lactate [periplasm] <=> H+ [cytosol] + L-lactate [cytosol]

699. Lactose diffusion extracellular to periplasm (LCTStex)
   Lactose [extracellular space] <=> Lactose [periplasm]

700. lactose transport via ABC system (import), periplasmatic (LCTSabcpp)
   ATP [cytosol] + H2O [cytosol] + Lactose [periplasm] => ADP [cytosol] + H+ [cytosol] + Lactose [cytosol] + phosphate [cytosol]

701. Lactose transport via proton symport, periplasmatic (LCTStpp)
   H+ [periplasm] + Lactose [periplasm] <=> H+ [cytosol] + Lactose [cytosol]

702. L-cysteate(1-) diffusion extracellular to periplasm (LCYSTtex)
   L-cysteate(1-) [extracellular space] <=> L-cysteate(1-) [periplasm]

703. L-cysteate transport via ABC system, periplasmatic (LCYSTabcpp)
   L-cysteate(1-) [periplasm] + ATP [cytosol] + H2O [cytosol] => L-cysteate(1-) [cytosol] + ADP [cytosol] + H+ [cytosol] + phosphate [cytosol]

704. L-leucine diffusion extracellular to periplasm (LEU_Ltex)
   L-leucine [extracellular space] <=> L-leucine [periplasm]

705. L-leucine transport via ABC system, periplasmatic (LEUabcpp)
   ATP [cytosol] + H2O [cytosol] + L-leucine [periplasm] => ADP [cytosol] + H+ [cytosol] + L-leucine [cytosol] + phosphate [cytosol]

706. L-leucine reversible transport via proton symport, periplasmatic (LEUt2rpp)
   H+ [periplasm] + L-leucine [periplasm] <=> H+ [cytosol] + L-leucine [cytosol]

707. beta-glucuronidase reaction product export Losartan-E3174/ losartan-M6, periplasmatic (LST4EXPtepp)
   Losartan-E3174/ losartan-M6 [cytosol] => Losartan-E3174/ losartan-M6 [periplasm]

708. Losartan-E3174/ losartan-M6 diffusion extracellular to periplasm (LST4EXPtex)
   Losartan-E3174/ losartan-M6 [extracellular space] <=> Losartan-E3174/ losartan-M6 [periplasm]

709. Losartan-N1-glucuronide diffusion extracellular to periplasm (LSTN1GLUCtex)
   Losartan-N1-glucuronide [extracellular space] <=> Losartan-N1-glucuronide [periplasm]

710. Glucuronate transport in via proton symport Losartan-N1-glucuronide, periplasmatic (LSTN1GLUCt2pp)
   H+ [periplasm] + Losartan-N1-glucuronide [periplasm] => H+ [cytosol] + Losartan-N1-glucuronide [cytosol]

711. Losartan-M4 (glucuronide derivative) diffusion extracellular to periplasm (LSTNM4tex)
   Losartan-M4 (glucuronide derivative) [extracellular space] <=> Losartan-M4 (glucuronide derivative) [periplasm]

712. Glucuronate transport in via proton symport Losartan-M4 (glucuronide derivative), periplasmatic (LSTNM4t2pp)
   H+ [periplasm] + Losartan-M4 (glucuronide derivative) [periplasm] => H+ [cytosol] + Losartan-M4 (glucuronide derivative) [cytosol]

713. Losartan-N2-glucuronide / Losartan-M7 diffusion extracellular to periplasm (LSTNM7tex)
   Losartan-N2-glucuronide / Losartan-M7 [extracellular space] <=> Losartan-N2-glucuronide / Losartan-M7 [periplasm]

714. Glucuronate transport in via proton symport Losartan-N2-glucuronide / Losartan-M7, periplasmatic (LSTNM7t2pp)
   H+ [periplasm] + Losartan-N2-glucuronide / Losartan-M7 [periplasm] => H+ [cytosol] + Losartan-N2-glucuronide / Losartan-M7 [cytosol]

715. beta-glucuronidase reaction product export Losartan, periplasmatic (LSTNtepp)
   Losartan [cytosol] => Losartan [periplasm]

716. Losartan diffusion extracellular to periplasm (LSTNtex)
   Losartan [extracellular space] <=> Losartan [periplasm]

717. Maltohexaose diffusion extracellular to periplasm (MALTHXtex)
   Maltohexaose [extracellular space] <=> Maltohexaose [periplasm]

718. maltohexaose transport via ABC system, periplasmatic (MALTHXabcpp)
   ATP [cytosol] + H2O [cytosol] + Maltohexaose [periplasm] => ADP [cytosol] + H+ [cytosol] + Maltohexaose [cytosol] + phosphate [cytosol]

719. maltotriose diffusion extracellular to periplasm (MALTTRtex)
   maltotriose [extracellular space] <=> maltotriose [periplasm]

720. Maltotriose transport via ABC system, periplasmatic (MALTTRabcpp), EC 3.6.3
   ATP [cytosol] + H2O [cytosol] + maltotriose [periplasm] => ADP [cytosol] + H+ [cytosol] + maltotriose [cytosol] + phosphate [cytosol]

721. Maltose diffusion extracellular to periplasm (MALTtex)
   Maltose [extracellular space] <=> Maltose [periplasm]

722. maltose transport via ABC system, periplasmatic (MALTabcpp), EC 3.6.3.19
   ATP [cytosol] + H2O [cytosol] + Maltose [periplasm] => ADP [cytosol] + H+ [cytosol] + Maltose [cytosol] + phosphate [cytosol]

723. maltose transport via PEP:Pyr PTS, periplasmatic (MALTptspp)
   Maltose [periplasm] + Phosphoenolpyruvate [cytosol] => Maltose 6-phosphate [cytosol] + Pyruvate [cytosol]

724. (S)-malate(2-) diffusion extracellular to periplasm (MAL_Ltex)
   L-malate [extracellular space] <=> L-malate [periplasm]

725. Malate transport via proton symport (2 H), periplasmatic (MALt2_2pp)
   2 H+ [periplasm] + L-malate [periplasm] => 2 H+ [cytosol] + L-malate [cytosol]

726. D-Mannose 6-phosphate diffusion extracellular to periplasm (MAN6Ptex)
   D-Mannose 6-phosphate [extracellular space] <=> D-Mannose 6-phosphate [periplasm]

727. Mannose-6-phosphate transport via phosphate antiport, periplasmatic (MAN6Pt6_2pp)
   D-Mannose 6-phosphate [periplasm] + 2 phosphate [cytosol] => D-Mannose 6-phosphate [cytosol] + 2 phosphate [periplasm]

728. mannotriose (beta-1,4) diffusion extracellular to periplasm (MANTRtex)
   mannotriose (beta-1,4) [extracellular space] <=> mannotriose (beta-1,4) [periplasm]

729. mannotriose transport via ABC transporter, periplasmatic (MANTRabcpp)
   ATP [cytosol] + H2O [cytosol] + mannotriose (beta-1,4) [periplasm] => ADP [cytosol] + H+ [cytosol] + mannotriose (beta-1,4) [cytosol] + phosphate [cytosol]

730. D-Mannose diffusion extracellular to periplasm (MANtex)
   D-Mannose [extracellular space] <=> D-Mannose [periplasm]

731. mannose transport via ABC transporter, periplasmatic (MANabcpp)
   ATP [cytosol] + H2O [cytosol] + D-Mannose [periplasm] => ADP [cytosol] + H+ [cytosol] + D-Mannose [cytosol] + phosphate [cytosol]

732. D-mannose transport via PEP:Pyr PTS, periplasmatic (MANptspp)
   D-Mannose [periplasm] + Phosphoenolpyruvate [cytosol] => D-Mannose 6-phosphate [cytosol] + Pyruvate [cytosol]

733. Midazolam-Glucuronide diffusion extracellular to periplasm (MDZGLCtex)
   Midazolam-Glucuronide [extracellular space] <=> Midazolam-Glucuronide [periplasm]

734. Glucuronate transport in via proton symport Midazolam-glucuronide, periplasmatic (MDZGLCt2pp)
   H+ [periplasm] + Midazolam-Glucuronide [periplasm] => H+ [cytosol] + Midazolam-Glucuronide [cytosol]

735. Midazolam Glucuronide diffusion extracellular to periplasm (MDZ_GLCtex)
   Midazolam Glucuronide [extracellular space] <=> Midazolam Glucuronide [periplasm]

736. Glucuronate transport in via proton symport Midazolam Glucuronide, periplasmatic (MDZ_GLCt2pp)
   H+ [periplasm] + Midazolam Glucuronide [periplasm] => H+ [cytosol] + Midazolam Glucuronide [cytosol]

737. beta-glucuronidase reaction product export Midazolam, periplasmatic (MDZtepp)
   Midazolam [cytosol] => Midazolam [periplasm]

738. Midazolam diffusion extracellular to periplasm (MDZtex)
   Midazolam [extracellular space] <=> Midazolam [periplasm]

739. Melibiose diffusion extracellular to periplasm (MELIBtex)
   Melibiose [extracellular space] <=> Melibiose [periplasm]

740. Melibiose transport in via symport, reversible, periplasmatic (MELIBt2rpp)
   H+ [periplasm] + Melibiose [periplasm] <=> H+ [cytosol] + Melibiose [cytosol]

741. methanol diffusion extracellular to periplasm (MEOHtex)
   methanol [extracellular space] <=> methanol [periplasm]

742. Methanol Diffusion, periplasmatic (MEOHt2pp)
   methanol [periplasm] <=> methanol [cytosol]

743. L-methionyl-L-alanine diffusion extracellular to periplasm (METALAtex)
   L-methionyl-L-alanine [extracellular space] <=> L-methionyl-L-alanine [periplasm]

744. L-methionyl-L-alanine transport via ABC system, periplasmatic (METALAabcpp)
   ATP [cytosol] + H2O [cytosol] + L-methionyl-L-alanine [periplasm] => ADP [cytosol] + H+ [cytosol] + L-methionyl-L-alanine [cytosol] + phosphate [cytosol]

745. L-methionine-R-sulfoxide diffusion extracellular to periplasm (METSOX_R_Ltex)
   L-methionine-R-sulfoxide [extracellular space] <=> L-methionine-R-sulfoxide [periplasm]

746. L-methionine R-oxide transport via ABC system, periplasmatic (METSOX2abcpp)
   ATP [cytosol] + H2O [cytosol] + L-methionine-R-sulfoxide [periplasm] => ADP [cytosol] + H+ [cytosol] + L-methionine-R-sulfoxide [cytosol] + phosphate [cytosol]

747. L-Methionine Sulfoxide diffusion extracellular to periplasm (METSOX_S_Ltex)
   L-Methionine Sulfoxide [extracellular space] <=> L-Methionine Sulfoxide [periplasm]

748. L-methionine S-oxide transport via ABC system, periplasmatic (METSOX1abcpp)
   ATP [cytosol] + H2O [cytosol] + L-Methionine Sulfoxide [periplasm] => ADP [cytosol] + H+ [cytosol] + L-Methionine Sulfoxide [cytosol] + phosphate [cytosol]

749. D-Methionine diffusion extracellular to periplasm (MET_Dtex)
   D-Methionine [extracellular space] <=> D-Methionine [periplasm]

750. D-methionine transport via ABC system, periplasmatic (METDabcpp)
   ATP [cytosol] + H2O [cytosol] + D-Methionine [periplasm] => ADP [cytosol] + H+ [cytosol] + D-Methionine [cytosol] + phosphate [cytosol]

751. L-methionine diffusion extracellular to periplasm (MET_Ltex)
   L-methionine [extracellular space] <=> L-methionine [periplasm]

752. L-methionine transport via ABC system, periplasmatic (METabcpp)
   ATP [cytosol] + H2O [cytosol] + L-methionine [periplasm] => ADP [cytosol] + H+ [cytosol] + L-methionine [cytosol] + phosphate [cytosol]

753. magnesium diffusion extracellular to periplasm (MG2tex)
   magnesium [extracellular space] <=> magnesium [periplasm]

754. magnesium transport via ABC system, periplasmatic (MG2abcpp)
   ATP [cytosol] + H2O [cytosol] + magnesium [periplasm] => ADP [cytosol] + H+ [cytosol] + magnesium [cytosol] + phosphate [cytosol]

755. magnesium transport in/out via permease (no H+), periplasmatic (MGt5pp)
   magnesium [cytosol] <=> magnesium [periplasm]

756. Misonidazole Glucuronide diffusion extracellular to periplasm (MISO_GLCtex)
   Misonidazole Glucuronide [extracellular space] <=> Misonidazole Glucuronide [periplasm]

757. Glucuronate transport in via proton symport Misonidazole Glucuronide, periplasmatic (MISO_GLCt2pp)
   H+ [periplasm] + Misonidazole Glucuronide [periplasm] => H+ [cytosol] + Misonidazole Glucuronide [cytosol]

758. beta-glucuronidase reaction product export Misonidazole, periplasmatic (MISOtepp)
   Misonidazole [cytosol] => Misonidazole [periplasm]

759. Misonidazole diffusion extracellular to periplasm (MISOtex)
   Misonidazole [extracellular space] <=> Misonidazole [periplasm]

760. Menaquinone Secretion/ Uptake (Menaquinone 8), periplasmatic (MK8tpp)
   Menaquinone 8 [cytosol] <=> Menaquinone 8 [periplasm]

761. Menaquinone 8 diffusion extracellular to periplasm (MQN8tex)
   Menaquinone 8 [extracellular space] <=> Menaquinone 8 [periplasm]

762. Mn2+ diffusion extracellular to periplasm (MN2tex)
   Mn2+ [extracellular space] <=> Mn2+ [periplasm]

763. manganese transport in via proton symport, periplasmatic (MNt2pp)
   H+ [periplasm] + Mn2+ [periplasm] => H+ [cytosol] + Mn2+ [cytosol]